Arg/N-end rule pathway (eukaryotic) in an organism or community that the file does not name
Subsystem of IAI1 (PaulineGHG/aucomana), a genome-scale metabolic model of an organism or community that the file does not name. It holds 6 reactions and 2 genes.

1. methionine aminopeptidase (RXN-17874)
   an N-terminal-L-methionyl-L-cysteinyl-[protein] + H2O → an N-terminal L-cysteinyl-[protein] + L-methionine  (cytosol)
   Genes: ECIAI1_0165

2. RXN-17881
   an N-terminal L-cysteinyl-[protein] + hydrogen peroxide → an N-terminal 3-sulfeno-L-alanyl-[protein] + H2O  (cytosol)

3. RXN-17882
   an N-terminal 3-sulfeno-L-alanyl-[protein] + hydrogen peroxide → an N-terminal 3-sulfino-L-alanyl-[protein] + H2O  (cytosol)

4. RXN-17883
   an N-terminal 3-sulfino-L-alanyl-[protein] + hydrogen peroxide → an N-terminal 3-sulfo-L-alanyl-[protein] + H2O + H+  (cytosol)

5. RXN-17892
   an N-terminal-Nα-acetyl-L-methionyl-L-asparaginyl-[protein] + H2O → an N-terminal L-asparaginyl-[protein] + N-acetyl-L-methionine  (cytosol)
   Genes: predicted_UTI89_C1599_vs_CU928160.2

6. RXN-17893
   an N-terminal Nα-acetyl-L-methionyl-L-glutaminyl-[protein] + H2O → N-acetyl-L-methionine + an N-terminal L-glutaminyl-[protein]  (cytosol)
   Genes: predicted_UTI89_C1599_vs_CU928160.2

Genes: ECIAI1_0165, predicted_UTI89_C1599_vs_CU928160.2